One subsystem of BiGGr 2861806_3, a genome-scale metabolic model of Escherichia coli O141:H4 (genome 2861806.3): 5 reactions and 7 genes.
The model file names no subsystems; reactions are grouped by the subsystem or pathway that their identifiers have in BiGG, VMH, KEGG or MetaCyc, so a group may be only a fragment of its pathway.

1. riboflavin synthase
   5-amino-6-(D-ribitylamino)uracil + (2S)-2-hydroxy-3-oxobutyl phosphate(2-) => 6,7-dimethyl-8-(1-D-ribityl)lumazine + 2 H2O + phosphate  (cytosol)
   Genes: KGFGGBIC_03679

2. pyridoxal kinase
   ATP(4-) + pyridoxal => ADP(3-) + hydron + pyridoxal 5'-phosphate(2-)  (cytosol)
   Genes: KGFGGBIC_01412 or KGFGGBIC_02275

3. superoxide dismutase
   2 hydron + 2 superoxide => hydrogen peroxide + dioxygen  (cytosol)
   Genes: KGFGGBIC_04655 or KGFGGBIC_02255

4. hydroxyethylthiazole kinase
   5-(2-hydroxyethyl)-4-methylthiazole + ATP(4-) => 4-methyl-5-(2-phosphonatooxyethyl)thiazole(2-) + ADP(3-) + hydron  (cytosol)
   Genes: KGFGGBIC_01714

5. phosphopantothenate-cysteine ligase
   (R)-4'-phosphonatopantothenate(3-) + CTP(4-) + L-cysteine zwitterion => N-[(R)-4-phosphonatopantothenoyl]-L-cysteinate(3-) + cytidine 5'-monophosphate(2-) + hydron + diphosphate(3-)  (cytosol)
   Genes: KGFGGBIC_00051

Subsystem: Cofactor and Prosthetic Group Metabolism